AGORA2 Enterococcus faecalis B594, a genome-scale metabolic model of Enterococcus faecalis B594: subsystems with one or two reactions

Benzoate degradation
- 2-Hydroxymuconate <=> 4-Oxalocrotonate in the cytosol. 4-oxalocrotonate tautomerase (EC 5.3.2.6), encoded by SAW_RS17320.
- 2-Carboxy-2,5-dihydro-5-oxofuran-2-acetate + proton => 5-Oxo-4,5-dihydrofuran-2-acetate + Carbon dioxide in the cytosol. 4-carboxymuconolactone decarboxylase (EC 4.1.1.44), encoded by SAW_RS20120.

Vitamin B6 metabolism
- Water + O-Phospho-4-hydroxy-L-threonine => 4-Hydroxy-L-threonine + hydrogenphosphate in the cytosol. 4-Hydroxy-L-threonine synthase (EC 4.2.3.1), encoded by SAW_RS15420.
- ATP + Pyridoxal => ADP + proton + Pyridoxal 5-phosphate in the cytosol. Pyridoxal Kinase (EC 2.7.1.35), no gene assigned.

Aminobenzoate degradation
- 4-nitrophenyl phosphate(2-) + Water => proton + hydrogenphosphate + 4-Hydroxynitrobenzene, p-Nitrophenol in the cytosol. 4-Nitrophenyl phosphate phosphohydrolase (EC 3.1.3.1, 3.1.3.2, 3.1.3.41), encoded by SAW_RS17570.

Ascorbate and aldarate metabolism
- L-ascorbate-6-phosphate + Water => 3-keto-L-gulonate-6-phosphate + proton in the cytosol. L-ascorbate 6-phosphate lactonase (EC 3.1.1.-), encoded by SAW_RS09480.

Beta-alanine metabolism
- L-aspartate + proton => beta-alanine + Carbon dioxide in the cytosol. Aspartate 1-Decarboxylase (EC 4.1.1.11, 4.1.1.15), encoded by 1157365.3.1788.peg.

Biotin metabolism
- Holocarboxylase (biotin covalent bound to Lys residue of apoC) + ATP + Bicarbonate => ADP + Carboxybiotin-carboxyl-carrier protein + proton + hydrogenphosphate in the cytosol. biotin-carboxyl-carrier-protein:carbon-dioxide ligase (ADP-forming), encoded by SAW_RS18820 and unknown gene and SAW_RS17405 and SAW_RS17415.

Nucleotide sugar metabolism
- dTTP + D-Glucose 1-phosphate + proton => dTDP-glucose(2-) + Diphosphate in the cytosol. Glucose-1-Phosphate Thymidylyltransferase (EC 2.7.7.24), encoded by SAW_RS14610.
- dTDP-glucose(2-) => dTDP-4-dehydro-6-deoxy-alpha-D-glucose(2-) + Water in the cytosol. DTDPglucose 4, 6-Dehydratase (EC 4.2.1.46), encoded by SAW_RS14515 or SAW_RS14600.

Heparan sulfate degradation
- Water + Lactulose => D-Fructose + D-Galactose in the cytosol. B-galactosidase (Lactulose), encoded by 1157365.3.1782_15.peg or 1157365.3.2501_12.peg or 1157365.3.791_15.peg.

tRNA Charging
- L-Glutamyl-tRNA(Glu) + proton + Nicotinamide adenine dinucleotide phosphate - reduced => L-Glutamate 1-semialdehyde + Nicotinamide adenine dinucleotide phosphate + tRNA (Glu) in the cytosol. glutamyl-tRNA reductase (EC 1.2.1.70), no gene assigned.
- ATP + L-glutamate + tRNA (Glu) => AMP + L-Glutamyl-tRNA(Glu) + Diphosphate in the cytosol. Glutamyl-tRNA synthetase (EC 6.1.1.17), encoded by SAW_RS04350.

Tetrahydrobiopterin metabolism
- GTP + Water => 7,8-dihydroneopterin 3-triphosphate(4-) + Formate + proton in the cytosol. GTP Cyclohydrolase I (EC 3.5.4.16), encoded by 1157365.3.3080_1.peg.

Miscellaneous
- Carbon dioxide + Water <=> proton + Bicarbonate in the cytosol. Carboxylic Acid Dissociation (EC 4.2.1.1), no gene assigned.

Selenoamino acid metabolism
- Water + selenomethionine <=> 2-Oxobutanoate + Methaneselenol + Ammonium in the cytosol. Cystathionine Gamma-Lyase (EC 4.4.1.1), encoded by 1157365.3.276.peg.
- ATP + Water + Selenide => AMP + hydrogenphosphate + Selenophosphate in the cytosol. Selenophosphate Synthase (EC 2.7.9.3), encoded by SAW_RS15955.

Biosynthesis of siderophore group nonribosomal peptides
- Water + Isochorismate => 2,3-Dihydro-2,3-dihydroxybenzoate + Pyruvate in the cytosol. isochorismatase (EC 3.3.2.1), encoded by SAW_RS18145.

Unassigned
- proton + Oxaloacetate => Carbon dioxide + Pyruvate in the cytosol. Oxaloacetate Decarboxylase (EC 1.1.1.38, 1.1.1.40, 4.1.1.-, 4.1.1.3), encoded by SAW_RS04070 or SAW_RS04110 or SAW_RS04105 or SAW_RS04065.
- ATP + D-glycerate => 3-Phospho-D-glycerate + ADP + proton in the cytosol. ATP:(R)-Glycerate 3-Phosphotransferase Ec:2.7.1.31, encoded by SAW_RS16315.

Oxidative phosphorylation
- Water + Diphosphate => proton + 2 hydrogenphosphate in the cytosol. Inorganic Diphosphatase (EC 3.6.1.1), encoded by SAW_RS11830.

Lipoate metabolism
- ATP + Lipoate <=> lipoyl-AMP(1-) + Diphosphate in the cytosol. RE1944 (EC 2.3.1.65), encoded by SAW_RS16755 or SAW_RS07140.

Lipopolysaccharide biosynthesis
- dTDP-4-dehydro-6-deoxy-L-mannose(2-) + proton + Nicotinamide adenine dinucleotide phosphate - reduced <=> dTDP-L-rhamnose + Nicotinamide adenine dinucleotide phosphate in the cytosol. dTDP-4-dehydrorhamnose reductase, reversible (EC 1.1.1.133), encoded by SAW_RS14595.

Others
- Water + Peptide-L-methionine + Oxidized thioredoxin <=> Peptide-L-methionine (R)-S-oxide + Reduced thioredoxin in the cytosol. Peptide-methionine thioredoxin-disulfide S-oxidoreductase, encoded by SAW_RS18475.

Sulfur metabolism
- proton + Nicotinamide adenine dinucleotide phosphate - reduced + Oxidized thioredoxin <=> Nicotinamide adenine dinucleotide phosphate + Reduced thioredoxin in the cytosol. Thioredoxin reductase (EC 1.8.1.9), encoded by SAW_RS19690 or SAW_RS10525.